E_coli_ED1a (behzadk/ParaGEM): Exchange and demand reactions
Organism: an organism or community that the file does not name
330 reactions.

Boundary reactions, extracellular space, both ways: (R)-Propane-1,2-diol; (S)-Propane-1,2-diol; D-Glucose; H2O; 1,4-alpha-D-glucan; 2',3'-Cyclic AMP; 2',3'-Cyclic CMP; 2',3'-Cyclic GMP; 2',3'-Cyclic UMP; 2,3-diaminopropionate; Meso-2,6-Diaminoheptanedioate; H+; 2-Phosphoglycolate; D-Glycerate 2-phosphate; 3,4-Dihydroxyphenylacetaldehyde; L-Leucine; 3'-AMP; 3'-cmp; 3'-GMP; 3 Hydroxyphenylacetic acid; 3-Hydroxypropanoate; L-alanine-D-glutamate-meso-2,6-diaminoheptanedioate; 3-Phospho-D-glycerate; 3'-UMP; 4-Hydroxybenzoate; 4-Hydroxyphenylacetaldehyde; L-Alanine; 4-Hydroxy-L-threonine; Chloride; L-alanine-D-glutamate-meso-2,6-diaminoheptanedioate-D-alanine; 5-Dehydro-D-gluconate; 5-Methylthio-D-ribose; L-Arabinose; 4-Aminobutanoate; Acetoacetate; Acetaldehyde; N-Acetyl-D-galactosamine 1-phosphate; N-Acetyl-D-galactosamine; N-Acetyl-D-glucosamine 1-phosphate; N-Acetyl-D-glucosamine; Acetate; Choline; N-Acetyl-D-mannosamine; N-Acetylmuramate; N-Acetylneuraminate; 4-Amino-4-deoxy-L-arabinose modified core oligosaccharide lipid A; Cis-Aconitate; Phosphate; O-Acetyl-L-serine; Adenosine; Inosine; Ammonium; Adenine; Agmatine; 2-Oxoglutarate; L-Malate; D-Alanyl-D-alanine; L-Asparagine; L-Cysteine; D-Alanine; L-Glutamine; Glycine; L-Serine; L-Threonine; L-Arginine; D-Allose; Allantoin; AMP; Cys-Gly; Maltose; Maltotriose; N-Acetyl-D-glucosamine(anhydrous)N-Acetylmuramic acid; D Arabinose; Fe3+; Arbutin; L-Lysine; Ornithine; L-Ascorbate; L-Aspartate; L-Phenylalanine; Arsenite; Arsenate; Potassium; L-Proline; Beta-Alanine; Cellobiose; Methanol; Alpha Methyl D glucoside; Beta Methylglucoside; Butanesulfonate; Butyrate (n-C4:0); Benzoate; Calcium; 1,5-Diaminopentane; Choline sulfate; N,N'-diacetylchitobiose; Citrate; Magnesium; Mn2+; Co2+; Zinc; Succinate; Formate; Cold adapted KDO(2)-lipid (A); Oxalate; CMP; CO2; Core oligosaccharide lipid A; Core oligosaccharide lipid A diphosphate; L-Carnitine; Cytosine; Crotonobetaine; Cu2+; Cu+; Hydrogen cyanide; Cyanate; O2; D-Cysteine; L-Glutamate; Cytidine; Deoxyadenosine; Deoxyinosine; DAMP; Decanoate (n-C10:0); DCMP; Deoxycytidine; Dodecanoate (n-C12:0); 2-Dehydro-3-deoxy-D-gluconate; DGMP; Deoxyguanosine; Dihydroxyacetone; DIMP; D-Lactate; Dimethyl sulfide; Dimethyl sulfoxide; Dopamine; Deoxyribose; D-Serine; DTMP; DUMP; Deoxyuridine; 1-deoxy-D-xylulose; (enterobacterial common antigen)x4 core oligosaccharide lipid A; Phosphoethanolamine KDO(2)-lipid (A); D-Galacturonate; Hexadecanoate (n-C16:0); Hexadecenoate (n-C16:1); Octadecanoate (n-C18:0); Octadecenoate (n-C18:1); Tetradecanoate (n-C14:0).

Boundary reactions, extracellular space, both ways: Ethanolamine; Ethanesulfonate; Ethanol; H2; D-Fructose 6-phosphate; Formaldehyde; Fe2+; Fe(III)dicitrate; Ferric 2,3-dihydroxybenzoylserine; Enterochelin; Fe-enterobactin; Ferroxamine; Ferroxamine minus Fe(3); Formamide; D-Fructose; D-Fructuronate; L-Fucose; Fumarate; D-Glucose 1-phosphate; Sn-Glycero-3-phosphocholine; Sn-Glycero-3-phosphoethanolamine; Glycerophosphoglycerol; Sn-Glycero-3-phospho-1-inositol; Glycerophosphoserine; D-Glucose 6-phosphate; Alpha-D-Galactose 1-phosphate; D-Galactose; Beta D-Galactose; L-Galactonate; D-Galactonate; D-Galactarate; Galactitol; D-Glucosamine 6-phosphate; D-Glucosamine; GDP; Reduced glutathione; D-Gluconate; D Gluconate; D-Glucarate; D-Glucuronate 1-phosphate; D-Glucuronate; D-Glutamate; Glycerol 3-phosphate; D-Glyceraldehyde; Glycine betaine; Glycerol 2-phosphate; (R)-Glycerate; Glycolate; Glycerol; GMP; Guanosine; Hydrogen peroxide; GTP; Guanine; Hydrogen sulfide; 3-hydroxycinnamic acid; L-Histidine; L-Homoserine; 4-Hydroxyphenylacetate; 3-(3-hydroxy-phenyl)propionate; Hydroquinone; Hypoxanthine; Hexanoate (n-C6:0); Taurine; Isobutyrate; Isocitrate; L-Idonate; L-Isoleucine; IMP; Indole; Myo-Inositol; Isethionic acid; KDO(2)-lipid IV(A); Lactose; L-alanine-D-glutamate; L-alanine-L-glutamate; KDO(2)-lipid (A); Hepta-acylated core oligosaccharide lipid A (E. coli); Hepta-acylated KDO(2)-lipid (A); Lipoate; L-Lactate; L-Lyxose; D-Malate; Maltohexaose; Maltopentaose; Maltotetraose; D-Mannose 6-phosphate; D-Mannose; 2(alpha-D-Mannosyl)-D-glycerate; Melibiose; L-Methionine; L-Methionine Sulfoxide; L-methionine-R-sulfoxide; Myo-Inositol hexakisphosphate; D-Mannitol; Molybdate; Undecaprenyl-diphospho-N-acetylmuramoyl-(N-acetylglucosamine)-L-ala-D-glu-meso-2,6-diaminopimeloyl-D-ala-D-ala; Methanesulfonate; Nitrous oxide; Nicotinate; NMN; Nitrite; UMP; N Ribosylnicotinamide C11H15N2O5; Nitrate; Nitric oxide; Uridine; Oxaloacetate; Octanoate (n-C8:0); Orotate; Phenylacetaldehyde; Phenylacetic acid; Phenethylamine; (R)-Pantothenate; Propanal; Propionate (n-C3:0); Phenylpropanoate; Phosphonate; L-Prolinylglycine; O-Phospho-L-serine; Putrescine; Pyridoxamine; Pyridoxine; Pyridoxal; Pyruvate; Quinate; UDPglucose; Sulfate; Urate; L-Tryptophan; L-Tyrosine; L-Valine; Alpha-D-Ribose 5-phosphate; Raffinose; Spermidine; Thiocyanate; UDPgalactose; Urea; D-Ribose; L-Rhamnose; Salmochelin-S4-Fe-III; Salmochelin-S4; D-Sorbitol; Shikimate; Sulfite; Sulfur; Sucrose; Sulfoacetate; D-Tagatose; D-tartrate.

Boundary reactions, extracellular space, both ways: L-tartrate; Tetrathionate; Thiamin; Thymidine; Thymine; L-Threonine O-3-phosphate; Trimethylamine; Trimethylamine N-oxide; Toluene; Trehalose; Thiosulfate; Tetradecenoate (n-C14:1); Tyramine; Phosphotyrosine; UDP-N-acetyl-D-glucosamine; UDP-N-acetyl-D-galactosamine; UDP-D-glucuronate; Uracil; Xanthine; Xanthosine 5'-phosphate; Xanthosine; D-Xylose; L-Xylulose.

Boundary reactions, cytosol, leaves the system: 2-Octaprenyl-6-hydroxyphenol; P-Cresol; 4-Hydroxy-benzyl alcohol; 5'-deoxyribose; Bis-molybdopterin guanine dinucleotide; Lipoate (protein bound); (2R,4S)-2-methyl-2,3,3,4-tetrahydroxytetrahydrofuran.